Glycine and Serine Metabolism in an organism or community that the file does not name
Subsystem of model (lasillje/MSC-Thermo), a genome-scale metabolic model of an organism or community that the file does not name. It holds 3 reactions.
The model file names no subsystems; reactions are grouped by the subsystem or pathway that their identifiers have in BiGG, VMH, KEGG or MetaCyc, so a group may be only a fragment of its pathway.

reaction | equation | compartment | EC | gene rule | PMID
Phosphoglycerate dehydrogenase | 3-Phospho-D-glycerate + NAD+ ⇌ 3-Phosphohydroxypyruvate + NADH + H+ | cytosol | 1.1.1.95 | - | -
Phosphoserine transaminase | 3-Phosphohydroxypyruvate + glu-L ⇌ 2-Oxoglutarate + pser-L + 0.217092 H+ | cytosol | 2.6.1.52 | - | -
L-threonine dehydrogenase | NAD+ + thr-L ⇌ L-2-Amino-3-oxobutanoate + NADH + 1.74526 H+ | cytosol | 1.1.1.103 | - | -